Pathway: Metabolic pathways - Lutzomyia longipalpis (part 4 of 7)
KEGG pathway lll01100
Organism: Lutzomyia longipalpis (Eukaryotes > Animals > Insects > Diptera)
The steps and any description are KEGG's general ones. This genome's genes are matched to them by orthology.
Only part of this genome's gene assignments is listed here.

## Melatonin biosynthesis, animals, tryptophan => serotonin => melatonin (module M00037, partly present)
Step 4: N-Acetylserotonin <=> Melatonin. Reaction R03130.

## Catecholamine biosynthesis, tyrosine => dopamine => noradrenaline => adrenaline (module M00042, partly present)
Step 1: L-Tyrosine <=> 3,4-Dihydroxy-L-phenylalanine. Tetrahydrobiopterin + L-Tyrosine + Oxygen <=> 3,4-Dihydroxy-L-phenylalanine + Dihydrobiopterin + H2O (R01815, EC 1.14.16.2). Catalysed by tyrosine 3-monooxygenase: ple (129791863).
Step 2: 3,4-Dihydroxy-L-phenylalanine <=> Dopamine. 3,4-Dihydroxy-L-phenylalanine <=> Dopamine + CO2 (R02080, EC 4.1.1.28). Catalysed by aromatic-L-amino-acid/L-tryptophan decarboxylase: 129788575.
Step 3: Dopamine <=> L-Noradrenaline. Dopamine + 2 Ascorbate + Oxygen <=> L-Noradrenaline + 2 Monodehydroascorbate + H2O (R02535, EC 1.14.17.1). Catalysed by dopamine beta-monooxygenase: Tbh (129793618).
Step 4: L-Noradrenaline <=> L-Adrenaline. Reaction R02533.

## Tyrosine degradation, tyrosine => homogentisate (module M00044, partly present)
Step 1: L-Tyrosine <=> 3-(4-Hydroxyphenyl)pyruvate. L-Tyrosine + 2-Oxoglutarate <=> 3-(4-Hydroxyphenyl)pyruvate + L-Glutamate (R00734, EC 2.6.1.1, 2.6.1.5). Catalysed by tyrosine aminotransferase: 129786956; aspartate aminotransferase, mitochondrial: 129789687.
Step 2: 3-(4-Hydroxyphenyl)pyruvate <=> Homogentisate. Reaction R02521.
Step 3: Homogentisate <=> 4-Maleylacetoacetate. Homogentisate + Oxygen <=> 4-Maleylacetoacetate (R02519, EC 1.13.11.5). Catalysed by homogentisate 1,2-dioxygenase: hgo (129796153).
Step 4: 4-Maleylacetoacetate <=> 4-Fumarylacetoacetate. Reaction R03181.
Step 5: 4-Fumarylacetoacetate <=> Acetoacetate + Fumarate. Acetoacetate + Fumarate <=> 4-Fumarylacetoacetate + H2O (R01364, EC 3.7.1.2). Catalysed by fumarylacetoacetase: Faa (129793100).

## N-glycan precursor trimming (module M00073, partly present)
Step 1: (Glc)3 (GlcNAc)2 (Man)9 (Asn)1 <=> (Glc)2 (GlcNAc)2 (Man)9 (Asn)1. H2O + G00009 <=> beta-D-Glucose + G00171 (R05979, EC 3.2.1.106). Catalysed by mannosyl-oligosaccharide glucosidase: GCS1 (129796997).
Step 2: (Glc)2 (GlcNAc)2 (Man)9 (Asn)1 <=> (Glc)1 (GlcNAc)2 (Man)9 (Asn)1. Reaction R05980.
Step 3: (Glc)1 (GlcNAc)2 (Man)9 (Asn)1 <=> (GlcNAc)2 (Man)9 (Asn)1. Reaction R05981.
Step 4: (GlcNAc)2 (Man)9 (Asn)1 <=> (GlcNAc)2 (Man)8 (Asn)1. H2O + G00011 <=> D-Mannose + G10694 (R06722, EC 3.2.1.209). Catalysed by endoplasmic reticulum Man9GlcNAc2 1,2-alpha-mannosidase: alpha-Man-Ib (129789348).
Step 5: (GlcNAc)2 (Man)8 (Asn)1 <=> (GlcNAc)2 (Man)5 (Asn)1. G10694 + 3 H2O <=> G00012 + 3 D-Mannose (R12479, EC 3.2.1.113). Catalysed by mannosyl-oligosaccharide alpha-1,2-mannosidase: alpha-Man-Ia (129795799).

## Dermatan sulfate degradation (module M00076, partly present)
Step 1: Dermatan sulfate <=> (GalNAc)2 (GlcA)1 (LIdoA)1 (S)3. Reaction R07820.
Step 2: (GalNAc)2 (GlcA)1 (LIdoA)1 (S)3 <=> (GalNAc)2 (GlcA)1 (LIdoA)1 (S)2. G13041 + H2O <=> G13042 + Sulfate (R07821, EC 3.1.6.13). Catalysed by iduronate 2-sulfatase: Ids.
Step 3: (GalNAc)2 (GlcA)1 (LIdoA)1 (S)2 <=> (GalNAc)2 (GlcA)1 (S)2. G13042 + H2O <=> G12336 + L-Iduronic acid (R07822, EC 3.2.1.76). Catalysed by L-iduronidase: 129794651.
Step 4: (GalNAc)2 (GlcA)1 (S)2 <=> (GalNAc)2 (GlcA)1 (S)1. G12336 + H2O <=> G13043 + Sulfate (R07823, EC 3.1.6.12). Catalysed by arylsulfatase B: 129794504.
Step 5: (GalNAc)2 (GlcA)1 (S)1 <=> DWA-2. Reaction R07824.

## Keratan sulfate degradation (module M00079, partly present)
Step 1: Keratan sulfate <=> (Gal)2 (GlcNAc)2 (S)3. Reaction R07805.
Step 2: (Gal)2 (GlcNAc)2 (S)3 <=> (Gal)2 (GlcNAc)2 (S)2. Reaction R07806.
Step 3: (Gal)2 (GlcNAc)2 (S)2 <=> (Gal)1 (GlcNAc)2 (S)2. Reaction R07807.
Step 4: (Gal)1 (GlcNAc)2 (S)2 <=> (Gal)1 (GlcNAc)2 (S)1. G13073 + H2O <=> G13074 + Sulfate (R07808, EC 3.1.6.14). Catalysed by N-acetylglucosamine-6-sulfatase: 129786347.
Step 5: (Gal)1 (GlcNAc)2 (S)1 <=> (Gal)1 (GlcNAc)1 (S)1. G13074 + H2O <=> G01391 + N-Acetyl-D-glucosamine (R07809, EC 3.2.1.52). Catalysed by hexosaminidase: 129793331.
  Alternative to steps 4-5: (Gal)1 (GlcNAc)2 (S)2 <=> (Gal)1 (GlcNAc)1 (S)1. G13073 + H2O <=> G01391 + N-Acetyl-D-glucosamine 6-sulfate (R07810, EC 3.2.1.52). Catalysed by hexosaminidase: 129793331.

## Fatty acid biosynthesis, initiation (module M00082, partly present)
Step 1: Acetyl-CoA <=> Malonyl-CoA. ATP + Acetyl-CoA + HCO3- <=> ADP + Orthophosphate + Malonyl-CoA (R00742, EC 6.4.1.2). Catalysed by acetyl-CoA carboxylase / biotin carboxylase 1: ACC (129787497).
Step 2: Malonyl-CoA <=> Malonyl-[acyl-carrier protein]. Malonyl-CoA + Acyl-carrier protein <=> CoA + Malonyl-[acyl-carrier protein] (R01626, EC 2.3.1.39). Catalysed by [acyl-carrier-protein] S-malonyltransferase: beg (129793206).
Step 3: From the substrate of step 1: Acetyl-CoA <=> Acetyl-[acyl-carrier protein]. Reaction R01624.
Step 4: Acetyl-[acyl-carrier protein] + Malonyl-[acyl-carrier protein] <=> Acetoacetyl-[acp]. Reaction R04355 (129789389), as in step 1 of module M00083.

## Glycogen biosynthesis, glucose-1P => glycogen/starch (module M00854, partly present)
Step 1: D-Glucose 1-phosphate <=> UDP-glucose. Reaction R00289 (UGP), as in step 3 of module M00549.
Step 2: UDP-glucose <=> Amylose. UDP-glucose + Amylose <=> UDP + Amylose (R00292, EC 2.4.1.11). Catalysed by glycogen synthase: GlyS (129797500).
Step 3: From the substrate of step 1: D-Glucose 1-phosphate <=> ADP-glucose. Reaction R00948.
Step 4: ADP-glucose <=> Amylose. Reaction R02421.
Step 5: Amylose <=> Starch (R02110, EC 2.4.1.18). Catalysed by 1,4-alpha-glucan branching enzyme: AGBE (129794867).

## CMP-Neu5Ac/Neu5Gc biosynthesis, animals, UDP-GlcNAc => CMP-Neu5Ac => CMP-Neu5Gc (module M00955, partly present)
Step 1: UDP-N-acetyl-alpha-D-glucosamine <=> N-Acetyl-D-mannosamine. Reaction R00414.
Step 2: N-Acetyl-D-mannosamine <=> N-Acetyl-D-mannosamine 6-phosphate. Reaction R02705.
Step 3: N-Acetyl-D-mannosamine 6-phosphate <=> N-Acetylneuraminate 9-phosphate. N-Acetylneuraminate 9-phosphate + Orthophosphate <=> N-Acetyl-D-mannosamine 6-phosphate + Phosphoenolpyruvate + H2O (R04435, EC 2.5.1.56, 2.5.1.57). Catalysed by sialic acid synthase: NANS (129794412).
Step 4: N-Acetylneuraminate 9-phosphate <=> N-Acetylneuraminate. N-Acetylneuraminate 9-phosphate + H2O <=> N-Acetylneuraminate + Orthophosphate (R01805, EC 3.1.3.29). Catalysed by N-acylneuraminate-9-phosphatase: 129792609.
Step 5: N-Acetylneuraminate <=> CMP-N-acetylneuraminate. CTP + N-Acetylneuraminate <=> Diphosphate + CMP-N-acetylneuraminate (R01117, EC 2.7.7.43). Catalysed by N-acylneuraminate/3-deoxy-D-glycero-D-galacto-nononate cytidylyltransferase: Csas (129785996).
Step 6: CMP-N-acetylneuraminate <=> CMP-N-glycoloylneuraminate. Reaction R01115.

## Inositol phosphate metabolism, Ins(1,3,4)P3 => phytate (module M00132, partly present)
Step 1: 1D-myo-Inositol 1,3,4-trisphosphate <=> 1D-myo-Inositol 1,3,4,6-tetrakisphosphate. Reaction R03429.
Step 2: 1D-myo-Inositol 1,3,4,6-tetrakisphosphate <=> 1D-myo-Inositol 1,3,4,5,6-pentakisphosphate. ATP + 1D-myo-Inositol 1,3,4,6-tetrakisphosphate <=> ADP + 1D-myo-Inositol 1,3,4,5,6-pentakisphosphate (R03478, EC 2.7.1.140). Catalysed by inositol-polyphosphate multikinase: 129795045.
Step 3: 1D-myo-Inositol 1,3,4,5,6-pentakisphosphate <=> Phytic acid. Phytic acid + ADP <=> 1D-myo-Inositol 1,3,4,5,6-pentakisphosphate + ATP (R05202, EC 2.7.1.158). Catalysed by inositol-pentakisphosphate 2-kinase: Ipk1 (129789902).

## Further reactions
  (25R)-3alpha,7alpha,12alpha-Trihydroxy-5beta-cholestan-26-oyl-CoA <=> (25S)-3alpha,7alpha,12alpha-Trihydroxy-5beta-cholestan-26-oyl-CoA (R08734, EC 5.1.99.4). Catalysed by alpha-methylacyl-CoA racemase: Amacr (129795631).
  (25R)-3alpha,7alpha-Dihydroxy-5beta-cholestanoyl-CoA <=> (25S)-3alpha,7alpha-Dihydroxy-5beta-cholestanoyl-CoA (R08739, EC 5.1.99.4). Catalysed by alpha-methylacyl-CoA racemase: Amacr.
  Delta7-Avenasterol <=> 5-Dehydroavenasterol. Delta7-Avenasterol + 2 Ferrocytochrome b5 + Oxygen + 2 H+ <=> 5-Dehydroavenasterol + 2 Ferricytochrome b5 + 2 H2O (R07486, EC 1.14.19.20). Catalysed by Delta7-sterol 5-desaturase: 129789694.
  Isofucosterol <=> beta-Sitosterol. Isofucosterol + NADPH + H+ <=> beta-Sitosterol + NADP+ (R07488, EC 1.3.1.-). Catalysed by Delta24-sterol reductase: 129795970.
  Episterol <=> 5-Dehydroepisterol. Episterol + 2 Ferrocytochrome b5 + Oxygen + 2 H+ <=> 5-Dehydroepisterol + 2 Ferricytochrome b5 + 2 H2O (R07491, EC 1.14.19.20). Catalysed by Delta7-sterol 5-desaturase: 129789694.
  24-Methylenecholesterol <=> Campesterol. 24-Methylenecholesterol + NADPH + H+ <=> Campesterol + NADP+ (R07493, EC 1.3.1.-). Catalysed by Delta24-sterol reductase: 129795970.
  4,4-Dimethyl-5alpha-cholesta-8,14,24-trien-3beta-ol <=> 14-Demethyllanosterol. 14-Demethyllanosterol + NADP+ <=> 4,4-Dimethyl-5alpha-cholesta-8,14,24-trien-3beta-ol + NADPH + H+ (R05639, EC 1.3.1.70). Catalysed by Delta14-sterol reductase (lamin-B receptor): LBR (129797270).
  Zymosterol <=> 5alpha-Cholest-8-en-3beta-ol. Zymosterol + NADPH + H+ <=> 5alpha-Cholest-8-en-3beta-ol + NADP+ (R07498, EC 1.3.1.72). Catalysed by Delta24-sterol reductase: 129795970.
  Lathosterol <=> 7-Dehydrocholesterol. Lathosterol + 2 Ferrocytochrome b5 + Oxygen + 2 H+ <=> 7-Dehydrocholesterol + 2 Ferricytochrome b5 + 2 H2O (R07215, EC 1.14.19.20). Catalysed by Delta7-sterol 5-desaturase: 129789694.
  OPC8-CoA <=> trans-2-Enoyl-OPC8-CoA. OPC8-CoA + FAD <=> trans-2-Enoyl-OPC8-CoA + FADH2 (R07888, EC 1.3.3.6). Catalysed by acyl-CoA oxidase: 129788988, ACOX1.
  OPC6-CoA <=> trans-2-Enoyl-OPC6-CoA. OPC6-CoA + FAD <=> trans-2-Enoyl-OPC6-CoA + FADH2 (R07892, EC 1.3.3.6). Catalysed by acyl-CoA oxidase: 129788988, ACOX1.
  OPC4-CoA <=> trans-2-Enoyl-OPC4-CoA. OPC4-CoA + FAD <=> trans-2-Enoyl-OPC4-CoA + FADH2 (R07896, EC 1.3.3.6). Catalysed by acyl-CoA oxidase: 129788988, ACOX1.
  4-Coumarate <=> p-Coumaroyl-CoA. ATP + 4-Coumarate + CoA <=> AMP + Diphosphate + p-Coumaroyl-CoA (R01616, EC 6.2.1.12). Catalysed by 4-coumarate--CoA ligase: 129794902, pdgy (129795089).
  Pyruvate <=> Oxaloacetate. ATP + Pyruvate + HCO3- <=> ADP + Orthophosphate + Oxaloacetate (R00344, EC 6.4.1.1). Catalysed by pyruvate carboxylase: PCB (129786637).
  Citrate <=> Acetyl-CoA. ATP + Citrate + CoA <=> ADP + Orthophosphate + Acetyl-CoA + Oxaloacetate (R00352, EC 2.3.3.8). Catalysed by ATP citrate (pro-S)-lyase: ATPCL (129792566).
  2-Oxoglutarate <=> L-Glutamate. L-Glutamate + NADP+ + H2O <=> 2-Oxoglutarate + Ammonia + NADPH + H+ (R00248, EC 1.4.1.3). Catalysed by glutamate dehydrogenase (NAD(P)+): Gdh (129787396).
  3-Methyl-2-oxobutanoic acid <=> L-Valine. L-Valine + 2-Oxoglutarate <=> 3-Methyl-2-oxobutanoic acid + L-Glutamate (R01214, EC 2.6.1.42). Catalysed by branched-chain amino acid aminotransferase: Bcat.
  (S)-3-Methyl-2-oxopentanoic acid <=> L-Isoleucine. L-Isoleucine + 2-Oxoglutarate <=> (S)-3-Methyl-2-oxopentanoic acid + L-Glutamate (R02199, EC 2.6.1.42). Catalysed by branched-chain amino acid aminotransferase: Bcat.
  (GalNAc)1 (GlcNAc)1 (Man)1 (Rib-ol)2 (Xyl)1 (P)3 (Ser/Thr)1 <=> (GalNAc)1 (GlcA)1 (GlcNAc)1 (Man)1 (Rib-ol)2 (Xyl)1 (P)3 (Ser/Thr)1. G13095 + UDP-D-glucuronate <=> G13096 + UDP (R12296, EC 2.4.1.-). Catalysed by beta-1,4-glucuronyltransferase 1: 129794586.
  D-Glycerate <=> 2-Phospho-D-glycerate. D-Glycerate + ATP <=> 2-Phospho-D-glycerate + ADP (R08572, EC 2.7.1.165). Catalysed by glycerate 2-kinase: 129791337.
  L-Glutamate <=> L-Glutamyl-tRNA(Glu). tRNA(Glu) + L-Glutamate + ATP <=> L-Glutamyl-tRNA(Glu) + Diphosphate + AMP (R05578, EC 6.1.1.17). Catalysed by glutamyl-tRNA synthetase: GluRS-m (129792215); bifunctional glutamyl/prolyl-tRNA synthetase: GluProRS (129787048).
  Glycolate + Oxygen <=> Glyoxylate + Hydrogen peroxide (R00475, EC 1.1.3.15). Catalysed by (S)-2-hydroxy-acid oxidase: 129790343.
  Glyoxylate + L-Glutamate <=> 2-Oxoglutarate + Glycine. Glycine + 2-Oxoglutarate <=> Glyoxylate + L-Glutamate (R00372, EC 2.6.1.44). Catalysed by alanine-glyoxylate transaminase / (R)-3-amino-2-methylpropionate-pyruvate transaminase: 129794626.
  Glyoxylate <=> Glycine. L-Alanine + Glyoxylate <=> Pyruvate + Glycine (R00369, EC 2.6.1.44). Catalysed by alanine-glyoxylate transaminase / (R)-3-amino-2-methylpropionate-pyruvate transaminase: 129794626.
  Malonyl-[acp] methyl ester <=> 3-Ketoglutaryl-[acp] methyl ester. Malonyl-[acp] methyl ester + Malonyl-[acyl-carrier protein] <=> 3-Ketoglutaryl-[acp] methyl ester + CO2 + Acyl-carrier protein (R10115, EC 2.3.1.179). Catalysed by 3-oxoacyl-[acyl-carrier-protein] synthase II: 129789389.
  Glutaryl-[acp] methyl ester <=> 3-Ketopimeloyl-[acp] methyl ester. Glutaryl-[acp] methyl ester + Malonyl-[acyl-carrier protein] <=> 3-Ketopimeloyl-[acp] methyl ester + CO2 + Acyl-carrier protein (R10119, EC 2.3.1.179). Catalysed by 3-oxoacyl-[acyl-carrier-protein] synthase II: 129789389.
  Uridine <=> alpha-D-Ribose 1-phosphate. Uridine + Orthophosphate <=> Uracil + alpha-D-Ribose 1-phosphate (R01876, EC 2.4.2.3). Catalysed by uridine phosphorylase: 129786686.
  Riboflavin <=> FMN. ATP + Riboflavin <=> ADP + FMN (R00549, EC 2.7.1.26). Catalysed by riboflavin kinase: Rfk (129797623).
  FMN <=> FAD. ATP + FMN <=> Diphosphate + FAD (R00161, EC 2.7.7.2). Catalysed by FAD synthetase: 129796874.
  4-Hydroxybenzoate + all-trans-Polyprenyl diphosphate <=> 4-Hydroxy-3-polyprenylbenzoate. all-trans-Polyprenyl diphosphate + 4-Hydroxybenzoate <=> 4-Hydroxy-3-polyprenylbenzoate + Diphosphate (R05000, EC 2.5.1.39). Catalysed by 4-hydroxybenzoate polyprenyltransferase: Coq2 (129787151).
  2-Methoxy-6-all-trans-polyprenyl-1,4-benzoquinol <=> 5-Methoxy-2-methyl-3-(all-trans-polyprenyl)benzene-1,4-diol. S-Adenosyl-L-methionine + 2-Methoxy-6-all-trans-polyprenyl-1,4-benzoquinol <=> S-Adenosyl-L-homocysteine + 5-Methoxy-2-methyl-3-(all-trans-polyprenyl)benzene-1,4-diol (R09737, EC 2.1.1.201). Catalysed by 2-methoxy-6-polyprenyl-1,4-benzoquinol methylase: Coq5 (129786373).
  L-Cystathionine <=> L-Homocysteine. L-Cystathionine + H2O <=> L-Homocysteine + Ammonia + Pyruvate (R01286, EC 4.4.1.13). Catalysed by kynurenine---oxoglutarate transaminase / cysteine-S-conjugate beta-lyase / glutamine---phenylpyruvate transaminase: Kyat (129797578).
  5-Carboxy-2-pentenoyl-CoA <=> (3S)-3-Hydroxyadipyl-CoA. 5-Carboxy-2-pentenoyl-CoA + H2O <=> (3S)-3-Hydroxyadipyl-CoA (R06942, EC 4.2.1.17). Catalysed by enoyl-CoA hydratase: Echs1; enoyl-CoA hydratase / long-chain 3-hydroxyacyl-CoA dehydrogenase: Mtpalpha.
  L-Tryptophan <=> L-Formylkynurenine. L-Tryptophan + Oxygen <=> L-Formylkynurenine (R00678, EC 1.13.11.11). Catalysed by tryptophan 2,3-dioxygenase: vermilion (129796830).
  L-Kynurenine <=> 3-Hydroxy-L-kynurenine. L-Kynurenine + Oxygen + NADPH + H+ <=> 3-Hydroxy-L-kynurenine + NADP+ + H2O (R01960, EC 1.14.13.9). Catalysed by kynurenine 3-monooxygenase: cn (129793832).
  Nicotinate D-ribonucleotide <=> Deamino-NAD+. ATP + Nicotinate D-ribonucleotide <=> Diphosphate + Deamino-NAD+ (R03005, EC 2.7.7.1, 2.7.7.18). Catalysed by nicotinamide mononucleotide adenylyltransferase: Nmnat (129787019).
  Deamino-NAD+ <=> NAD+. ATP + Deamino-NAD+ + L-Glutamine + H2O <=> AMP + Diphosphate + NAD+ + L-Glutamate (R00257, EC 6.3.5.1). Catalysed by NAD+ synthase (glutamine-hydrolysing): Nadsyn (129789856).
  4-Hydroxy-3-polyprenylbenzoate <=> 3,4-Dihydroxy-5-polyprenylbenzoate. 4-Hydroxy-3-polyprenylbenzoate + 2 Reduced [2Fe-2S] ferredoxin + Oxygen + 2 H+ <=> 3,4-Dihydroxy-5-polyprenylbenzoate + 2 Oxidized [2Fe-2S] ferredoxin + H2O (R08770, EC 1.14.15.45). Catalysed by 4-hydroxy-3-polyprenylbenzoate 5-hydroxylase / 2-methoxy-6-polyprenylphenol 4-hydroxylase: Coq6 (129788417).
  2-Polyprenyl-3-methyl-6-methoxy-1,4-benzoquinone <=> 2-Polyprenyl-3-methyl-5-hydroxy-6-methoxy-1,4-benzoquinone. 2-Polyprenyl-3-methyl-6-methoxy-1,4-benzoquinone + NADH + Oxygen <=> 2-Polyprenyl-3-methyl-5-hydroxy-6-methoxy-1,4-benzoquinone + NAD+ + H2O (R13408, EC 1.14.13.253). Catalysed by 3-demethoxyubiquinone 3-hydroxylase (NADH): Coq7 (129788794).
  Oxaloacetate <=> L-Aspartate. L-Aspartate + 2-Oxoglutarate <=> Oxaloacetate + L-Glutamate (R00355, EC 2.6.1.1). Catalysed by aspartate aminotransferase, mitochondrial: 129789687.
  Pyruvate <=> L-Alanine. L-Alanine + 2-Oxoglutarate <=> Pyruvate + L-Glutamate (R00258, EC 2.6.1.2). Catalysed by alanine transaminase: 129790239.
  7,8-Dihydroneopterin 3'-triphosphate <=> 6-Carboxy-5,6,7,8-tetrahydropterin. 7,8-Dihydroneopterin 3'-triphosphate + H2O <=> 6-Carboxy-5,6,7,8-tetrahydropterin + Acetaldehyde + Triphosphate (R09959, EC 4.1.2.50). Catalysed by 6-pyruvoyltetrahydropterin/6-carboxytetrahydropterin synthase: purple.
  Acetate <=> Acetyl-CoA. ATP + Acetate + CoA <=> AMP + Diphosphate + Acetyl-CoA (R00235, EC 6.2.1.1). Catalysed by acetyl-CoA synthetase: AcCoAS (129793058).
  2-Oxo-3-hydroxy-4-phosphobutanoate <=> O-Phospho-4-hydroxy-L-threonine. O-Phospho-4-hydroxy-L-threonine + 2-Oxoglutarate <=> 2-Oxo-3-hydroxy-4-phosphobutanoate + L-Glutamate (R05085, EC 2.6.1.52). Catalysed by phosphoserine aminotransferase: 129787343.
  Pyridoxine phosphate <=> Pyridoxal phosphate. Pyridoxine phosphate + Oxygen <=> Hydrogen peroxide + Pyridoxal phosphate (R00278, EC 1.4.3.5). Catalysed by pyridoxamine 5'-phosphate oxidase: 129794666.
  Thiamin monophosphate <=> Thiamine. Thiamin monophosphate + H2O <=> Thiamine + Orthophosphate (R02135, EC 3.1.3.1). Catalysed by alkaline phosphatase: 129789648, 129789651, 129789652.
  Thiamine <=> Thiamin diphosphate. ATP + Thiamine <=> AMP + Thiamin diphosphate (R00619, EC 2.7.6.2). Catalysed by thiamine pyrophosphokinase: 129797047.
  L-Tryptophan <=> Tryptamine. L-Tryptophan <=> Tryptamine + CO2 (R00685, EC 4.1.1.105, 4.1.1.28). Catalysed by aromatic-L-amino-acid/L-tryptophan decarboxylase: 129788575.
  17alpha-Hydroxypregnenolone <=> 17alpha-Hydroxyprogesterone. 17alpha-Hydroxypregnenolone + NAD+ <=> 17alpha-Hydroxyprogesterone + NADH + H+ (R03327, EC 1.1.1.145, 5.3.3.1). Catalysed by 3beta-hydroxy-Delta5-steroid dehydrogenase / steroid Delta-isomerase: 129792651.
  Pregnenolone <=> Progesterone. Pregnenolone + NAD+ <=> Progesterone + NADH + H+ (R02216, EC 1.1.1.145, 5.3.3.1). Catalysed by 3beta-hydroxy-Delta5-steroid dehydrogenase / steroid Delta-isomerase: 129792651.
  Dehydroepiandrosterone <=> Androstenedione. Dehydroepiandrosterone + NAD+ <=> Androstenedione + NADH + H+ (R01837, EC 1.1.1.145, 5.3.3.1). Catalysed by 3beta-hydroxy-Delta5-steroid dehydrogenase / steroid Delta-isomerase: 129792651.
  Tn antigen <=> Thomsen-Friedenreich antigen. UDP-D-galactose + Tn antigen <=> UDP + Thomsen-Friedenreich antigen (R05908, EC 2.4.1.122). Catalysed by glycoprotein-N-acetylgalactosamine 3-beta-galactosyltransferase: 129791352.
  L-Threonine <=> 2-Oxobutanoate. L-Threonine <=> 2-Oxobutanoate + Ammonia (R00996, EC 4.3.1.19). Catalysed by threonine dehydratase: 129787175.
  L-Tyrosine <=> Tyramine. L-Tyrosine <=> Tyramine + CO2 (R00736, EC 4.1.1.28). Catalysed by aromatic-L-amino-acid/L-tryptophan decarboxylase: 129788575.
  (2R)-3-Sulfolactate <=> 3-Sulfopyruvate. (2R)-3-Sulfolactate + NAD+ <=> 3-Sulfopyruvate + NADH + H+ (R07136, EC 1.1.1.37). Catalysed by malate dehydrogenase: Mdh1; malate dehydrogenase: Mdh2.
  N-Acetylornithine <=> L-Ornithine. N-Acetylornithine + H2O <=> Acetate + L-Ornithine (R00669, EC 3.5.1.14). Catalysed by aminoacylase: 129788882, 129791062, 129791063, 129795358, 129796348.
  L-Aspartate <=> beta-Alanine. L-Aspartate <=> beta-Alanine + CO2 (R00489, EC 4.1.1.15). Catalysed by glutamate decarboxylase: Gad1.
  L-Serine <=> Pyruvate. L-Serine <=> Pyruvate + Ammonia (R00220, EC 4.3.1.19). Catalysed by threonine dehydratase: 129787175.
  3-Aminopropanal <=> beta-Alanine. 3-Aminopropanal + NAD+ + H2O <=> beta-Alanine + NADH + H+ (R00904, EC 1.2.1.3, 1.2.1.5). Catalysed by aldehyde dehydrogenase (NAD(P)+): Aldh-III (129791772); aldehyde dehydrogenase family 7 member A1: Aldh7A1.
  N-Acetyl-alpha-D-galactosamine 1-phosphate <=> UDP-N-acetyl-D-galactosamine. UTP + N-Acetyl-alpha-D-galactosamine 1-phosphate <=> Diphosphate + UDP-N-acetyl-D-galactosamine (R10183, EC 2.7.7.83). Catalysed by UDP-N-acetylglucosamine/UDP-N-acetylgalactosamine diphosphorylase: mmy.
  Androstenedione <=> Testosterone. Testosterone + NAD+ <=> Androstenedione + NADH + H+ (R01836, EC 1.1.1.239). Catalysed by 17beta-estradiol 17-dehydrogenase / 3alpha(17beta)-hydroxysteroid dehydrogenase (NAD+) / 3-oxoacyl-[acyl-carrier protein] reductase alpha subunit: 129794334.
  Glycerone <=> Glycerone phosphate. ATP + Glycerone <=> ADP + Glycerone phosphate (R01011, EC 2.7.1.29). Catalysed by triose/dihydroxyacetone kinase / FAD-AMP lyase (cyclizing): 129792730.
  N4-Acetylaminobutanal <=> 4-Acetamidobutanoate. N4-Acetylaminobutanal + NAD+ + H2O <=> 4-Acetamidobutanoate + NADH + H+ (R05050, EC 1.2.1.3). Catalysed by aldehyde dehydrogenase family 7 member A1: Aldh7A1.
  Sulfate <=> Adenylyl sulfate. ATP + Sulfate <=> Diphosphate + Adenylyl sulfate (R00529, EC 2.7.7.4). Catalysed by 3'-phosphoadenosine 5'-phosphosulfate synthase: Papss (129796996).
  Adenylyl sulfate <=> 3'-Phosphoadenylyl sulfate. ATP + Adenylyl sulfate <=> ADP + 3'-Phosphoadenylyl sulfate (R00509, EC 2.7.1.25). Catalysed by 3'-phosphoadenosine 5'-phosphosulfate synthase: Papss.
  L-Ornithine <=> L-Glutamate 5-semialdehyde. L-Ornithine + 2-Oxoglutarate <=> L-Glutamate 5-semialdehyde + L-Glutamate (R00667, EC 2.6.1.13). Catalysed by ornithine--oxo-acid transaminase: Oat (129795596).
  Phenylpyruvate <=> L-Phenylalanine. L-Phenylalanine + 2-Oxoglutarate <=> Phenylpyruvate + L-Glutamate (R00694, EC 2.6.1.1, 2.6.1.5). Catalysed by tyrosine aminotransferase: 129786956; aspartate aminotransferase, mitochondrial: 129789687.
  Phosphatidylserine <=> Phosphatidylethanolamine. Phosphatidylserine <=> Phosphatidylethanolamine + CO2 (R02055, EC 4.1.1.65). Catalysed by phosphatidylserine decarboxylase: Pisd (129792334).
  Sarcosine <=> Glycine. Sarcosine + Tetrahydrofolate + Electron-transferring flavoprotein <=> Glycine + 5,10-Methylenetetrahydrofolate + Reduced electron-transferring flavoprotein (R00611, EC 1.5.8.3). Catalysed by sarcosine dehydrogenase: Sardh (129796985).
  D-Mannose 6-phosphate <=> 3-Deoxy-D-glycero-D-galacto-non-2-ulopyranosonate 9-phosphate. Phosphoenolpyruvate + D-Mannose 6-phosphate + H2O <=> 3-Deoxy-D-glycero-D-galacto-non-2-ulopyranosonate 9-phosphate + Orthophosphate (R11439, EC 2.5.1.132). Catalysed by sialic acid synthase: NANS.
  3-Deoxy-D-glycero-D-galacto-non-2-ulopyranosonate <=> CMP-3-deoxy-D-glycero-D-galacto-non-2-ulopyranosonate. CTP + 3-Deoxy-D-glycero-D-galacto-non-2-ulopyranosonate <=> Diphosphate + CMP-3-deoxy-D-glycero-D-galacto-non-2-ulopyranosonate (R11441, EC 2.7.7.92). Catalysed by N-acylneuraminate/3-deoxy-D-glycero-D-galacto-nononate cytidylyltransferase: Csas.
  UDP-glucuronate <=> UDP-D-xylose. UDP-glucuronate <=> UDP-D-xylose + CO2 (R01384, EC 4.1.1.35). Catalysed by UDP-glucuronate decarboxylase: Uxs (129786589).
  myo-Inositol <=> D-Glucuronate. myo-Inositol + Oxygen <=> D-Glucuronate + H2O (R01184, EC 1.13.99.1). Catalysed by inositol oxygenase: 129795982.
  N-Acetyl-D-glucosamine <=> N-Acetyl-D-glucosamine 6-phosphate. ATP + N-Acetyl-D-glucosamine <=> ADP + N-Acetyl-D-glucosamine 6-phosphate (R01201, EC 2.7.1.59). Catalysed by N-acetylglucosamine kinase: 129787449.
  N-Acylsphingosine <=> Glucosylceramide. UDP-glucose + N-Acylsphingosine <=> UDP + Glucosylceramide (R01497, EC 2.4.1.80). Catalysed by ceramide glucosyltransferase: GlcT (129796162).
  Betaine aldehyde <=> Betaine. Betaine aldehyde + NAD+ + H2O <=> Betaine + NADH + 2 H+ (R02565, EC 1.2.1.8). Catalysed by aldehyde dehydrogenase family 7 member A1: Aldh7A1.
  Betaine aldehyde <=> Betaine. Betaine aldehyde + NADP+ + H2O <=> Betaine + NADPH + 2 H+ (R02566, EC 1.2.1.8). Catalysed by aldehyde dehydrogenase family 7 member A1: Aldh7A1.
  Lactosylceramide <=> Globotriaosylceramide. UDP-D-galactose + Lactosylceramide <=> UDP + Globotriaosylceramide (R05960, EC 2.4.1.228). Catalysed by lactosylceramide 4-alpha-galactosyltransferase: 129794117.
  Lc3Cer <=> Lc4Cer. UDP-D-galactose + Lc3Cer <=> UDP + Lc4Cer (R06006, EC 2.4.1.86). Catalysed by beta-1,3-galactosyltransferase 1: 129795242.
  GDP-4-dehydro-6-deoxy-D-mannose <=> GDP-L-fucose. GDP-L-fucose + NADP+ <=> GDP-4-dehydro-6-deoxy-D-mannose + NADPH + H+ (R05692, EC 1.1.1.271). Catalysed by GDP-L-fucose synthase: Gmer (129791942).
  Hexadecanoic acid <=> Palmitoyl-CoA. ATP + Hexadecanoic acid + CoA <=> AMP + Palmitoyl-CoA + Diphosphate (R01280, EC 6.2.1.3). Catalysed by long-chain-fatty-acid---CoA ligase: Acsl (129796390); long-chain-fatty-acid---CoA ligase: bgm (129789865).
  Ubiquinone + NADH + H+ => Ubiquinol + NAD+. Ubiquinone + NADH + H+ + 4 H+ <=> Ubiquinol + NAD+ + 4 H+ (R11945, EC 7.1.1.2). Catalysed by NADH dehydrogenase (ubiquinone) Fe-S protein 1: ND-75 (129789606); NADH dehydrogenase (ubiquinone) Fe-S protein 3: ND-30 (129792978); NADH dehydrogenase (ubiquinone) Fe-S protein 7: 129791307; NADH dehydrogenase (ubiquinone) Fe-S protein 8: ND-23 (129797736); NADH dehydrogenase (ubiquinone) flavoprotein 1: ND-51 (129789037); NADH dehydrogenase (ubiquinone) flavoprotein 2: ND-24 (129790369).
  Ubiquinone + Succinate <=> Ubiquinol + Fumarate (R13223, EC 1.3.5.1). Catalysed by succinate dehydrogenase (ubiquinone) flavoprotein subunit: SdhA; succinate dehydrogenase (ubiquinone) iron-sulfur subunit: 129792055.
  D-Ribose 5-phosphate <=> 5-Phospho-alpha-D-ribose 1-diphosphate. ATP + D-Ribose 5-phosphate <=> AMP + 5-Phospho-alpha-D-ribose 1-diphosphate (R01049, EC 2.7.6.1). Catalysed by ribose-phosphate pyrophosphokinase: Prps (129792122).
  (Glc)3 (GlcNAc)2 (Man)9 (PP-Dol)1 + Protein asparagine <=> Dolichyl diphosphate + (Glc)3 (GlcNAc)2 (Man)9 (Asn)1. Protein asparagine + G00008 <=> Dolichyl diphosphate + G00009 (R05976, EC 2.4.99.18). Catalysed by dolichyl-diphosphooligosaccharide---protein glycosyltransferase subunit 1 (ribophorin I): 129788745; dolichyl-diphosphooligosaccharide---protein glycosyltransferase subunit 2 (ribophorin II): OstDelta (129793610); dolichyl-diphosphooligosaccharide---protein glycosyltransferase subunit DAD1/OST2: Dad1 (129794792); dolichyl-diphosphooligosaccharide---protein glycosyltransferase subunit DDOST/WBP1: Ost48 (129787585).
  ADP + Orthophosphate <=> ATP + H2O. ATP + H2O <=> ADP + Orthophosphate (R00086, EC 3.6.1.15). Catalysed by nucleoside-triphosphatase: 129791984.
  Malonyl-[acyl-carrier protein] + Hexadecanoyl-[acp] <=> 3-Oxostearoyl-[acp]. Hexadecanoyl-[acp] + Malonyl-[acyl-carrier protein] <=> 3-Oxostearoyl-[acp] + Acyl-carrier protein + CO2 (R07762, EC 2.3.1.179, 2.3.1.199). Catalysed by 3-oxoacyl-[acyl-carrier-protein] synthase II: 129789389; elongation of very long chain fatty acids protein 6: Baldspot (129792811).
  Palmitoyl-CoA + Retinol <=> CoA + Retinyl palmitate (R02367, EC 2.3.1.76). Catalysed by diacylglycerol O-acyltransferase 1: mdy.
  Retinol <=> Retinal. Retinol + NAD+ <=> Retinal + NADH + H+ (R02124, EC 1.1.1.1, 1.1.1.105). Catalysed by S-(hydroxymethyl)glutathione dehydrogenase / alcohol dehydrogenase: Fdh (129793529); all-trans-retinol dehydrogenase (NAD+): Ldsdh1 (129789419).
  Retinoate <=> all-trans-4-Hydroxyretinoic acid. Retinoate + [Reduced NADPH---hemoprotein reductase] + Oxygen <=> all-trans-4-Hydroxyretinoic acid + [Oxidized NADPH---hemoprotein reductase] + H2O (R08392, EC 1.14.14.1). Catalysed by cytochrome P450 family 3 subfamily A: 129796911.
  Links Retinol and Retinyl ester. Acyl-CoA + Retinol <=> CoA + Retinyl ester (R02366, EC 2.3.1.76). Catalysed by diacylglycerol O-acyltransferase 1: mdy.
  11-cis-Retinol <=> 11-cis-Retinyl palmitate. Palmitoyl-CoA + 11-cis-Retinol <=> CoA + 11-cis-Retinyl palmitate (R08381, EC 2.3.1.76). Catalysed by diacylglycerol O-acyltransferase 1: mdy.
  Retinol <=> Retinal. Retinol + NADP+ <=> Retinal + NADPH + H+ (R08379, EC 1.1.1.300). Catalysed by dehydrogenase/reductase SDR family member 4: 129794133; retinol dehydrogenase 13: 129794209.
  CoA <=> Acyl-carrier protein. CoA + Apo-[acyl-carrier protein] <=> Adenosine 3',5'-bisphosphate + Acyl-carrier protein (R01625, EC 2.7.8.-). Catalysed by 4'-phosphopantetheinyl transferase: 129794132.
  Malonyl-CoA <=> Very-long-chain 3-oxoacyl-CoA. Very-long-chain acyl-CoA + Malonyl-CoA <=> Very-long-chain 3-oxoacyl-CoA + CO2 + CoA (R10825, EC 2.3.1.199). Catalysed by elongation of very long chain fatty acids protein 6: Baldspot; elongation of very long chain fatty acids protein 2: 129795711; elongation of very long chain fatty acids protein 7: 129797304.
  Acetoacetyl-CoA <=> Acetoacetate. Succinyl-CoA + Acetoacetate <=> Succinate + Acetoacetyl-CoA (R00410, EC 2.8.3.5). Catalysed by 3-oxoacid CoA-transferase: SCOT (129793189).
  Cholesterol <=> 7-Dehydrocholesterol. Cholesterol + Oxygen + NADH + H+ <=> 7-Dehydrocholesterol + NAD+ + 2 H2O (R11007, EC 1.14.19.21). Catalysed by cholesterol 7-desaturase: nvd (129787584).
  Cholesterol <=> 7-Dehydrocholesterol. Cholesterol + Oxygen + NADPH + H+ <=> 7-Dehydrocholesterol + NADP+ + 2 H2O (R11008, EC 1.14.19.21). Catalysed by cholesterol 7-desaturase: nvd.
  Episterol <=> 5,7,24(28)-Ergostatrienol. Episterol + 2 Ferrocytochrome b5 + Oxygen + 2 H+ <=> 5,7,24(28)-Ergostatrienol + 2 Ferricytochrome b5 + 2 H2O (R07505). Catalysed by Delta7-sterol 5-desaturase: 129789694.
  24-Methylenecholesterol <=> 24-epi-Campesterol. 24-Methylenecholesterol + NADPH + H+ <=> 24-epi-Campesterol + NADP+ (R11096, EC 1.3.1.-). Catalysed by Delta24-sterol reductase: 129795970.
  Carnosine <=> beta-Alanyl-N(pi)-methyl-L-histidine. S-Adenosyl-L-methionine + Carnosine <=> S-Adenosyl-L-homocysteine + beta-Alanyl-N(pi)-methyl-L-histidine (R02144, EC 2.1.1.22). Catalysed by carnosine N-methyltransferase: 129797029.
  beta-Alanine <=> Carnosine. Carnosine + H2O <=> beta-Alanine + L-Histidine (R01166, EC 3.4.13.18). Catalysed by cytosolic nonspecific dipeptidase: Cndp2 (129792846).
  3-Oxopropanoate <=> beta-Alanine. beta-Alanine + 2-Oxoglutarate <=> 3-Oxopropanoate + L-Glutamate (R00908, EC 2.6.1.19). Catalysed by 4-aminobutyrate aminotransferase / (S)-3-amino-2-methylpropionate transaminase: Gabat.
  Propanoyl-CoA <=> 2-Methylacetoacetyl-CoA. Propanoyl-CoA + Acetyl-CoA <=> CoA + 2-Methylacetoacetyl-CoA (R00927, EC 2.3.1.16). Catalysed by acetyl-CoA acyltransferase 2: yip2; acetyl-CoA acyltransferase: Mtpbeta.
  Propanoyl-CoA <=> Enzyme N6-(S-propyldihydrolipoyl)lysine. Propanoyl-CoA + Enzyme N6-(dihydrolipoyl)lysine <=> CoA + Enzyme N6-(S-propyldihydrolipoyl)lysine (R10998, EC 2.3.1.168). Catalysed by 2-oxoisovalerate dehydrogenase E2 component (dihydrolipoyl transacylase): Dbct.
  L-Glutamate <=> L-Glutamine. L-Glutamine + H2O <=> L-Glutamate + Ammonia (R00256, EC 3.5.1.2, 6.3.5.5). Catalysed by glutaminase: GLS (129791843); carbamoyl-phosphate synthase / aspartate carbamoyltransferase / dihydroorotase: 129788546, rudimentary.
  2-Oxoglutaramate <=> 2-Oxoglutarate. 2-Oxoglutaramate + H2O <=> 2-Oxoglutarate + Ammonia (R00269, EC 3.5.1.3). Catalysed by omega-amidase: 129797673, 129797675, 129797683.
  2-Oxoglutarate <=> L-Glutamate. 2 L-Glutamate + NAD+ <=> L-Glutamine + 2-Oxoglutarate + NADH + H+ (R00093, EC 1.4.1.14). Catalysed by glutamate synthase (NADH): 129792715.
  L-Glutamate <=> (S)-1-Pyrroline-5-carboxylate. (S)-1-Pyrroline-5-carboxylate + NAD+ + 2 H2O <=> L-Glutamate + NADH + H+ (R00707, EC 1.2.1.88). Catalysed by 1-pyrroline-5-carboxylate dehydrogenase: P5CDh1.
  2-Oxoglutarate <=> L-Glutamate. L-Glutamate + NAD+ + H2O <=> 2-Oxoglutarate + Ammonia + NADH + H+ (R00243, EC 1.4.1.3). Catalysed by glutamate dehydrogenase (NAD(P)+): Gdh.
  Glycine + 2-Oxoglutarate <=> Glyoxylate + L-Glutamate. Glycine + H2O + Oxygen <=> Glyoxylate + Ammonia + Hydrogen peroxide (R00366, EC 1.4.3.3). Catalysed by D-amino-acid oxidase: Daao2 (129797643).
  (4R)-4-Hydroxy-2-oxoglutarate <=> L-erythro-4-Hydroxyglutamate. L-erythro-4-Hydroxyglutamate + 2-Oxoglutarate <=> (4R)-4-Hydroxy-2-oxoglutarate + L-Glutamate (R05052, EC 2.6.1.1). Catalysed by aspartate aminotransferase, mitochondrial: 129789687.
  L-erythro-4-Hydroxyglutamate <=> L-1-Pyrroline-3-hydroxy-5-carboxylate. L-1-Pyrroline-3-hydroxy-5-carboxylate + NAD+ + 2 H2O <=> L-erythro-4-Hydroxyglutamate + NADH + H+ (R04444, EC 1.2.1.88). Catalysed by 1-pyrroline-5-carboxylate dehydrogenase: P5CDh1.
  L-erythro-4-Hydroxyglutamate <=> L-1-Pyrroline-3-hydroxy-5-carboxylate. L-1-Pyrroline-3-hydroxy-5-carboxylate + NADP+ + 2 H2O <=> L-erythro-4-Hydroxyglutamate + NADPH + H+ (R04445, EC 1.2.1.88). Catalysed by 1-pyrroline-5-carboxylate dehydrogenase: P5CDh1.
  L-erythro-4-Hydroxyglutamate <=> L-4-Hydroxyglutamate semialdehyde. L-erythro-4-Hydroxyglutamate + NADH + H+ <=> L-4-Hydroxyglutamate semialdehyde + NAD+ + H2O (R05051, EC 1.2.1.88). Catalysed by 1-pyrroline-5-carboxylate dehydrogenase: P5CDh1.
